Cardiolipin Biosynthesis CL(14:1(11Z)/15:1(9Z)/15:1(9Z)/22:1(9Z)) (PW009912)

Organism: Saccharomyces cerevisiae S288C
Source: YMDB

Reactions of these enzymes among the pathway's metabolites:
1. PA(14:1(11Z)/15:1(9Z)) + Hydrogen Ion + Cytidine triphosphate => Pyrophosphate + CDP-DG(14:1(11Z)/15:1(9Z)); enzyme: Phosphatidate cytidylyltransferase (CDS1), Phosphatidate cytidylyltransferase, mitochondrial (TAM41)
2. CDP-DG(14:1(11Z)/15:1(9Z)) + Glycerol 3-phosphate => PGP(16:0/16:0) + Hydrogen Ion + Cytidine monophosphate; enzyme: CDP-diacylglycerol--glycerol-3-phosphate 3-phosphatidyltransferase (PGS1)
3. PGP(16:0/16:0) + water => phosphate + PG(16:0/16:0); enzyme: Phosphatidylglycerophosphatase GEP4, mitochondrial (GEP4)
4. PG(16:0/16:0) + CDP-DG(15:1(9Z)/22:1(9Z)) => Cytidine monophosphate + Hydrogen Ion + CL(14:1(11Z)/15:1(9Z)/15:1(9Z)/22:1(9Z)); enzyme: Cardiolipin synthase (CRD1)
5. CL(14:1(11Z)/15:1(9Z)/15:1(9Z)/22:1(9Z)) => 1-MLCL(0:0/16:0/16:0/16:0); enzyme: Cld1p (N1P9W4)
6. 2-MLCL(16:0/16:0/16:0/0:0) => CL(14:1(11Z)/15:1(9Z)/15:1(9Z)/22:1(9Z)); enzyme: Taz1p (N1NWI7)

Proteins:
Probable 1-acyl-sn-glycerol-3-phosphate acyltransferase (SLC1, YDL052C, P33333); Glycerol-3-phosphate O-acyltransferase 1 (GPT1, YBL011W, P32784); Glycerol-3-phosphate O-acyltransferase 2 (GPT2, YKR067W, P36148); Lysophospholipid acyltransferase (ALE1, YOR175C, Q08548); CDP-diacylglycerol--glycerol-3-phosphate 3-phosphatidyltransferase (PGS1, YCL004W, P25578); Phosphatidate cytidylyltransferase (CDS1, YBR029C, P38221); Cardiolipin synthase (CRD1, YDL142C, Q07560); Lipase 5 (TGL5, YOR081C, Q12043); Lipase 4 (TGL4, YKR089C, P36165); Phosphatidylglycerophosphatase GEP4, mitochondrial (GEP4, YHR100C, P38812); Taz1p (N1NWI7); Cld1p (N1P9W4); Mitochondrial distribution and morphology protein 35 (MDM35, YKL053C-A, O60200); Mitochondrial distribution and morphology protein 10 (MDM10, YAL010C, P18409); Maintenance of mitochondrial morphology protein 1 (MMM1, YLL006W, P41800); Mitochondrial distribution and morphology protein 34 (MDM34, YGL219C, P53083); Phosphatidate cytidylyltransferase, mitochondrial (TAM41, YGR046W, P53230); Protein UPS1, mitochondrial (UPS1, YLR193C, Q05776); Lysophosphatidic acid:oleoyl-CoA acyltransferase 1 (LOA1, YPR139C, Q06508); Mitochondrial distribution and morphology protein 12 (MDM12, YOL009C, Q92328)

Metabolites:
Coenzyme A; Glycerol 3-phosphate; Pyrophosphate; LPA(16:0/0:0); Cytidine triphosphate; Palmityl-CoA; Dihydroxyacetone phosphate; Cytidine monophosphate; NADPH; NADP; hexadec-2-enoyl-CoA; palmitoyl-CoA; hydron; water; phosphate; PA(16:0/16:1(9Z)); CL(14:1(11Z)/15:1(9Z)/15:1(9Z)/22:1(9Z)); 1-MLCL(0:0/16:0/16:0/16:0); 2-MLCL(16:0/16:0/16:0/0:0); CDP-DG(14:1(11Z)/15:1(9Z)); CDP-DG(15:1(9Z)/22:1(9Z)); PA(14:1(11Z)/15:1(9Z)); PGP(16:0/16:0); PG(16:0/16:0); Glycerone phosphate